One subsystem of Lactobacillus helveticus DSM 20075 = CGMCC 1.1877 (Tjmoutinho/Lactobacillus), a genome-scale metabolic model of Lactobacillus helveticus DSM 20075 = CGMCC 1.1877: 7 reactions and 2 genes.
The model file names no subsystems; reactions are grouped by the subsystem or pathway that their identifiers have in BiGG, VMH, KEGG or MetaCyc, so a group may be only a fragment of its pathway.

1. rxn04723, EC 1.2.1.-
   H2O + NAD + 3-Methylsalicylaldehyde ⇌ NADH + 2 H+ + 3-Methylsalicylate  (cytosol)
   Genes: 585520_._12_._peg_._210

2. (2-naphthyl)methanol:NAD+ oxidoreductase, EC 1.1.1.1
   NAD + (2-Naphthyl)methanol ⇌ NADH + H+ + 2-Naphthaldehyde  (cytosol)
   Genes: 585520_._12_._peg_._994

3. rxn04737, EC 1.2.1.-
   H2O + NAD + 2-Naphthaldehyde ⇌ NADH + 2 H+ + 2-Naphthoic acid  (cytosol)
   Genes: 585520_._12_._peg_._210

4. salicylaldehyde:NAD+ oxidoreductase, EC 1.2.1.-, 1.2.1.65
   H2O + NAD + Salicylaldehyde ⇌ NADH + 2 H+ + SALC  (cytosol)
   Genes: 585520_._12_._peg_._210

5. 1-hydroxymethylnaphthalene:NAD+ oxidoreductase, EC 1.1.1.1
   NAD + 1-Naphthalenemethanol ⇌ NADH + H+ + 1-Naphthaldehyde  (cytosol)
   Genes: 585520_._12_._peg_._994

6. rxn04727, EC 1.2.1.-
   H2O + NAD + 1-Naphthaldehyde ⇌ NADH + 2 H+ + 1-Naphthoic acid  (cytosol)
   Genes: 585520_._12_._peg_._210

7. rxn04744, EC 1.2.1.-
   H2O + NAD + 4-Hydroxymethylsalicylaldehyde ⇌ NADH + 2 H+ + 4-Hydroxymethylsalicylate  (cytosol)
   Genes: 585520_._12_._peg_._210

Genes: 585520_._12_._peg_._210, 585520_._12_._peg_._994

Subsystem: Naphthalene degradation